AGORA2 Staphylococcus aureus M1520: Drug metabolism
Organism: Staphylococcus aureus M1520
4 reactions and 3 genes.

1. 5-aminosalicylic acid acetylation
   5-Aminosalicylic Acid (Mesalamine) [extracellular space] + Acetyl-CoA [cytosol] -> N-Acetyl-5-Aminosalicylic Acid [extracellular space] + CoA [cytosol]
   Genes: 1158498.3.527_49.peg

2. Glycerone Phosphate Phosphohydrolase (Fostamatinib)
   O2 [extracellular space] + R788 (Fostamatinib) [extracellular space] -> CO2 [extracellular space] + H+ [cytosol] + phosphate [cytosol] + R406 [extracellular space]
   Genes: 1158498.3.456.peg

3. Cytidine Deaminase (Gemcitabine)
   Gemcitabine + H2O + H+ -> 2,2-Difluorodeoxyuridine + Ammonium  (cytosol)
   Genes: 1158498.3.2033.peg

4. 5-aminosalicylic acid acetylation
   Acetyl-CoA [cytosol] + Isoniazid [extracellular space] <-> N-Acetylisoniazid [extracellular space] + CoA [cytosol]
   Genes: 1158498.3.527_49.peg